Gut microbiome atlas model msp_0637: Sulfur metabolism
Organism: Alistipes sp. Marseille-P2431 (metagenomic species pangenome msp_0637)
3 reactions.
The model file names no subsystems; reactions are grouped by the subsystem or pathway that their identifiers have in BiGG, VMH, KEGG or MetaCyc, so a group may be only a fragment of its pathway.

1. 3'-Phospho-5'-adenylyl sulfate 3'(2')-phosphohydrolase, EC 3.1.3.7
   H2O + 3-phosphoadenylylsulfate => Phosphate + H+ + APS  (cytosol)

2. Sulfur:oxygen oxidoreductase, EC 1.13.11.18
   H2O + O2 + S => H+ + Sulfite  (cytosol)

3. thiosulfate:cyanide sulfurtranserase, EC 2.8.1.1
   Sulfite + Thiocyanate => HCN + H2S2O3  (cytosol)